L-aspartate degradation II in an organism or community that the file does not name
Subsystem of filtered-Reactions.tbl (DriesClose/Validation-PaRMMoSaHN), a genome-scale metabolic model of an organism or community that the file does not name. It holds 7 reactions and 2 genes.

- 2-Oxoglutarate + L-Aspartate ⇌ L-Glutamate + Oxaloacetate in the cytosol. L-Aspartate:2-oxoglutarate aminotransferase (EC 2.6.1.1), encoded by EGBHEG_09735 or EGBHEG_10665. KEGG R00355; MetaNetX MNXR96079.
- 2-Oxoglutarate + L-Phenylalanine ⇌ L-Glutamate + Phenylpyruvate in the cytosol. L-Phenylalanine:2-oxoglutarate aminotransferase (EC 2.6.1.1, 2.6.1.57, 2.6.1.27), encoded by EGBHEG_09735 or EGBHEG_10665. MetaNetX MNXR102631.
- 2-Oxoglutarate + L-Tyrosine ⇌ L-Glutamate + p-hydroxyphenylpyruvate in the cytosol. L-Tyrosine:2-oxoglutarate aminotransferase (EC 2.6.1.1), encoded by EGBHEG_09735 or EGBHEG_10665. KEGG R00734; MetaNetX MNXR105000.
- 2-Oxoglutarate + L-Cysteine ⇌ L-Glutamate + Mercaptopyruvate in the cytosol. L-Cysteine:2-oxoglutarate aminotransferase (EC 2.6.1.1), encoded by EGBHEG_09735 or EGBHEG_10665. KEGG R00895, R00896; MetaNetX MNXR96990.
- 2-Oxoglutarate + L-Cysteate ⇌ L-Glutamate + 3-Sulfopyruvate in the cytosol. L-Cysteate:2-oxoglutarate aminotransferase (EC 2.6.1.1), encoded by EGBHEG_09735 or EGBHEG_10665. KEGG R02433; MetaNetX MNXR95161.
- 2-Oxoglutarate + 3-Sulfinoalanine ⇌ L-Glutamate + 3-Sulfinopyruvate in the cytosol. 3-Sulfino-L-alanine:2-oxoglutarate aminotransferase (EC 2.6.1.1), encoded by EGBHEG_09735 or EGBHEG_10665. KEGG R02619; MetaNetX MNXR107620.
- 2-Oxoglutarate + (2S,4R)-2-amino-4-hydroxypentanedioate ⇌ L-Glutamate + (2R)-2-hydroxy-4-oxopentanedioate in the cytosol. L-erythro-4-Hydroxyglutamate:2-oxoglutarate aminotransferase (EC 2.6.1.1), encoded by EGBHEG_09735 or EGBHEG_10665.